A KEGG organism pathway
Organism: Alteromonas sp. RW2A1 (Prokaryotes > Bacteria > other Gammaproteobacteria > Alteromonas)
Genes are placed on KEGG's reference pathway by orthology. The organism may not use every step.

[Reaction sequence 1]
1. Pantothenate => D-4'-Phosphopantothenate. ATP + Pantothenate <=> ADP + D-4'-Phosphopantothenate (R03018, EC 2.7.1.33). Catalysed by type III pantothenate kinase: BM528_15760.
2. D-4'-Phosphopantothenate => (R)-4'-Phosphopantothenoyl-L-cysteine. CTP + D-4'-Phosphopantothenate + L-Cysteine <=> CMP + Diphosphate + (R)-4'-Phosphopantothenoyl-L-cysteine (R04231, EC 6.3.2.5). Catalysed by phosphopantothenoylcysteine decarboxylase / phosphopantothenate---cysteine ligase: BM528_00250.
3. (R)-4'-Phosphopantothenoyl-L-cysteine => Pantetheine 4'-phosphate. (R)-4'-Phosphopantothenoyl-L-cysteine <=> Pantetheine 4'-phosphate + CO2 (R03269, EC 4.1.1.36). Catalysed by phosphopantothenoylcysteine decarboxylase / phosphopantothenate---cysteine ligase: BM528_00250.
4. Pantetheine 4'-phosphate <=> Dephospho-CoA. ATP + Pantetheine 4'-phosphate <=> Diphosphate + Dephospho-CoA (R03035, EC 2.7.7.3). Catalysed by pantetheine-phosphate adenylyltransferase: BM528_00310.
5. Dephospho-CoA => CoA. ATP + Dephospho-CoA <=> ADP + CoA (R00130, EC 2.7.1.24). Catalysed by dephospho-CoA kinase: BM528_13885.

[Reaction sequence 2 (genes listed for only part of it)]
1. L-Valine <=> 3-Methyl-2-oxobutanoic acid. L-Valine + 2-Oxoglutarate <=> 3-Methyl-2-oxobutanoic acid + L-Glutamate (R01214, EC 2.6.1.42). Catalysed by branched-chain amino acid aminotransferase: BM528_03865.
2. 3-Methyl-2-oxobutanoic acid => 2-Dehydropantoate. 5,10-Methylenetetrahydrofolate + 3-Methyl-2-oxobutanoic acid + H2O <=> Tetrahydrofolate + 2-Dehydropantoate (R01226, EC 2.1.2.11). Catalysed by 3-methyl-2-oxobutanoate hydroxymethyltransferase: BM528_16390.
3. 2-Dehydropantoate <=> (R)-Pantoate. (R)-Pantoate + NADP+ <=> 2-Dehydropantoate + NADPH + H+ (R02472, EC 1.1.1.169). Catalysed by 2-dehydropantoate 2-reductase: BM528_08025, BM528_08735.
4. New starting compound: L-Aspartate => beta-Alanine. Reaction R00489. No gene is listed for this step.
5. (R)-Pantoate + beta-Alanine => Pantothenate. ATP + (R)-Pantoate + beta-Alanine <=> AMP + Diphosphate + Pantothenate (R02473, EC 6.3.2.1). Catalysed by pantoate--beta-alanine ligase: BM528_16395.

[Further reactions]
* 3-Aminopropanal => beta-Alanine. 3-Aminopropanal + NAD+ + H2O <=> beta-Alanine + NADH + H+ (R00904, EC 1.2.1.3). Catalysed by aldehyde dehydrogenase (NAD+): BM528_02540.
* Pantetheine 4'-phosphate <=> Dephospho-CoA. Dephospho-CoA + H2O <=> Pantetheine 4'-phosphate + AMP (R03036, EC 3.6.1.9). Catalysed by nucleoside triphosphate diphosphatase: BM528_03485.
* CoA + Apo-[acyl-carrier protein] => Acyl-carrier protein + Adenosine 3',5'-bisphosphate. CoA + Apo-[acyl-carrier protein] <=> Adenosine 3',5'-bisphosphate + Acyl-carrier protein (R01625, EC 2.7.8.7). Catalysed by holo-[acyl-carrier protein] synthase: BM528_03470.
* Acyl-carrier protein => Pantetheine 4'-phosphate + Apo-[acyl-carrier protein]. Acyl-carrier protein + H2O <=> Pantetheine 4'-phosphate + Apo-[acyl-carrier protein] (R01623, EC 3.1.4.14). Catalysed by acyl carrier protein phosphodiesterase: BM528_11570.
* Pyruvate => (S)-2-Acetolactate. (S)-2-Acetolactate + CO2 <=> 2 Pyruvate (R00226, EC 2.2.1.6). Catalysed by acetolactate synthase I/II/III large subunit: BM528_02395, BM528_16720; acetolactate synthase I/III small subunit: BM528_02400.
* (S)-2-Acetolactate => (R)-2,3-Dihydroxy-3-methylbutanoate. (R)-2,3-Dihydroxy-3-methylbutanoate + NADP+ <=> (S)-2-Acetolactate + NADPH + H+ (R04439, EC 1.1.1.86). Catalysed by ketol-acid reductoisomerase: BM528_17720.
* (R)-2,3-Dihydroxy-3-methylbutanoate => 3-Methyl-2-oxobutanoic acid. (R)-2,3-Dihydroxy-3-methylbutanoate <=> 3-Methyl-2-oxobutanoic acid + H2O (R04441, EC 4.2.1.9). Catalysed by dihydroxy-acid dehydratase: BM528_17700.
* Pantetheine => Pantetheine 4'-phosphate. ATP + Pantetheine <=> ADP + Pantetheine 4'-phosphate (R02971, EC 2.7.1.33). Catalysed by type III pantothenate kinase: BM528_15760.
* N-((R)-Pantothenoyl)-L-cysteine => (R)-4'-Phosphopantothenoyl-L-cysteine. ATP + N-((R)-Pantothenoyl)-L-cysteine <=> ADP + (R)-4'-Phosphopantothenoyl-L-cysteine (R04391, EC 2.7.1.33). Catalysed by type III pantothenate kinase: BM528_15760.

This pathway is Pantothenate and CoA biosynthesis - Alteromonas sp. RW2A1.
KEGG pathway altr00770
Class: Metabolism > Metabolism of cofactors and vitamins

[Modules complete in this genome]
* Valine/isoleucine biosynthesis, pyruvate => valine / 2-oxobutanoate => isoleucine (M00019)
* Coenzyme A biosynthesis, pantothenate => CoA (M00120)
